Yersinia_pestis_Pestoides_F_SEED_model (yw595/SEED): Fatty Acid Biosynthesis FASII
Organism: Yersinia pestis Pestoides F
26 reactions and 15 genes.

1. (3R)-3-Hydroxybutanoyl-[acyl-carrier-protein] hydro-lyase, EC 2.3.1.85
   (R)-3-Hydroxydecanoyl-[acyl-carrier protein] <=> H2O + (2E)-Decenoyl-[acp]  (cytosol)
   Genes: (peg.1608) or (peg.1721)

2. (3R)-3-Hydroxybutanoyl-[acyl-carrier-protein] hydro-lyase, EC 2.3.1.85
   D-3-Hydroxyhexanoyl-[acp] <=> H2O + (2E)-Hexenoyl-[acp]  (cytosol)
   Genes: (peg.1608) or (peg.1721)

3. (3R)-3-Hydroxyoctanoyl-[acyl-carrier-protein]:NADP+ oxidoreductase, EC 1.1.1.100
   NADP + (R)-3-Hydroxyoctanoyl-[acyl-carrier protein] <=> NADPH + H+ + 3-oxooctanoyl-acp  (cytosol)
   Genes: peg.1895

4. (3R)-3-Hydroxypalmitoyl-[acyl-carrier-protein] hydro-lyase, EC 2.3.1.85
   HMA <=> H2O + (2E)-Tetradecenoyl-[acp]  (cytosol)
   Genes: (peg.1608) or (peg.1721)

5. (3R)-3-Hydroxybutanoyl-[acyl-carrier-protein] hydro-lyase, EC 2.3.1.85
   (R)-3-Hydroxyoctanoyl-[acyl-carrier protein] <=> H2O + (2E)-Octenoyl-[acp]  (cytosol)
   Genes: (peg.1608) or (peg.1721)

6. (3R)-3-Hydroxytetradecanoyl-[acyl-carrier-protein]:NADP+, EC 1.1.1.100
   NADP + HMA <=> NADPH + H+ + 3-oxotetradecanoyl-acp  (cytosol)
   Genes: peg.1895

7. (3R)-3-Hydroxyhexanoyl-[acyl-carrier-protein]:NADP+ oxidoreductase, EC 1.1.1.100
   NADP + D-3-Hydroxyhexanoyl-[acp] <=> NADPH + H+ + 3-Oxohexanoyl-[acp]  (cytosol)
   Genes: peg.1895

8. (3R)-3-Hydroxybutanoyl-[acyl-carrier protein]:NADP+ oxidoreductase, EC 1.1.1.100
   NADP + (R)-3-Hydroxybutanoyl-[acyl-carrier protein] <=> NADPH + H+ + Acetoacetyl-ACP  (cytosol)
   Genes: peg.1895

9. (3R)-3-Hydroxydecanoyl-[acyl-carrier-protein]:NADP+ oxidoreductase, EC 1.1.1.100
   NADP + (R)-3-Hydroxydecanoyl-[acyl-carrier protein] <=> NADPH + H+ + 3-oxodecanoyl-acp  (cytosol)
   Genes: peg.1895

10. (3R)-3-Hydroxypalmitoyl-[acyl-carrier-protein] hydro-lyase, EC 2.3.1.85
   R-3-hydroxypalmitoyl-acyl-carrierprotein- <=> H2O + (2E)-Hexadecenoyl-[acp]  (cytosol)
   Genes: (peg.1608) or (peg.1721)

11. (3R)-3-Hydroxybutanoyl-[acyl-carrier-protein] hydro-lyase, EC 4.2.1.58
   (R)-3-Hydroxybutanoyl-[acyl-carrier protein] <=> H2O + But-2-enoyl-[acyl-carrier protein]  (cytosol)
   Genes: (peg.1608) or (peg.1721)

12. (3R)-3-Hydroxydodecanoyl-[acyl-carrier-protein]:NADP+ oxidoreductase, EC 1.1.1.100
   NADP + D-3-Hydroxydodecanoyl-[acp] <=> NADPH + H+ + 3-oxododecanoyl-acp  (cytosol)
   Genes: peg.1895

13. CoA:apo-[acyl-carrier-protein] pantetheinephosphotransferase, EC 2.7.8.-, 2.7.8.7
   CoA + apo-ACP <=> Adenosine 3-5-bisphosphate + ACP  (cytosol)
   Genes: peg.1613

14. acetyl-CoA:[acyl-carrier-protein] S-acetyltransferase, EC 2.3.1.180
   Acetyl-CoA + ACP <=> CoA + Acetyl-ACP  (cytosol)
   Genes: (peg.1252 and peg.1893) or (peg.1893 and peg.1897)

15. Acyl-[acyl-carrier-protein]:malonyl-[acyl-carrier-protein], EC 2.3.1.41
   H+ + Malonyl-acyl-carrierprotein- + Acetyl-ACP => CO2 + Acetoacetyl-ACP + ACP  (cytosol)
   Genes: (peg.1252 and peg.1893) or (peg.1893 and peg.1897) or (peg.2039)

16. malonyl-ACP:[acyl-carrier-protein] transferase, EC 2.3.1.39
   Malonyl-CoA + ACP <=> CoA + Malonyl-acyl-carrierprotein-  (cytosol)
   Genes: (peg.1581) or (peg.1896)

17. Decanoyl-[acyl-carrier protein]:malonyl-[acyl-carrier-protein], EC 2.3.1.41
   H+ + Decanoyl-ACP + Malonyl-acyl-carrierprotein- => CO2 + 3-oxododecanoyl-acp + ACP  (cytosol)
   Genes: (peg.1252 and peg.1893) or (peg.1893 and peg.1897) or (peg.2039)

18. butyryl-[acyl-carrier protein]:malonyl-[acyl-carrier-protein], EC 2.3.1.41
   H+ + Butyryl-ACP + Malonyl-acyl-carrierprotein- => CO2 + 3-Oxohexanoyl-[acp] + ACP  (cytosol)
   Genes: (peg.1252 and peg.1893) or (peg.1893 and peg.1897) or (peg.2039)

19. Tetradecanoyl-[acyl-carrier protein]:malonyl-[acyl-carrier-protein], EC 2.3.1.41
   H+ + Myristoyl-ACP + Malonyl-acyl-carrierprotein- => CO2 + 3-oxohexadecanoyl-acp + ACP  (cytosol)
   Genes: (peg.1252 and peg.1893) or (peg.1893 and peg.1897) or (peg.2039)

20. (3R)-3-Hydroxypalmitoyl-[acyl-carrier-protein]:NADP+ oxidoreductase, EC 1.1.1.100
   NADP + R-3-hydroxypalmitoyl-acyl-carrierprotein- <=> NADPH + H+ + 3-oxohexadecanoyl-acp  (cytosol)
   Genes: peg.1895

21. hexanoyl-[acyl-carrier protein]:malonyl-[acyl-carrier-protein], EC 2.3.1.41
   H+ + Hexanoyl-ACP + Malonyl-acyl-carrierprotein- => CO2 + 3-oxooctanoyl-acp + ACP  (cytosol)
   Genes: (peg.1252 and peg.1893) or (peg.1893 and peg.1897) or (peg.2039)

22. dodecanoyl-[acyl-carrier-protein]:malonyl-[acyl-carrier-protein], EC 2.3.1.41
   H+ + Dodecanoyl-ACP + Malonyl-acyl-carrierprotein- => CO2 + 3-oxotetradecanoyl-acp + ACP  (cytosol)
   Genes: (peg.1252 and peg.1893) or (peg.1893 and peg.1897) or (peg.2039)

23. Octanoyl-[acyl-carrier protein]:malonyl-[acyl-carrier-protein], EC 2.3.1.41
   H+ + Octanoyl-ACP + Malonyl-acyl-carrierprotein- => CO2 + 3-oxodecanoyl-acp + ACP  (cytosol)
   Genes: (peg.1252 and peg.1893) or (peg.1893 and peg.1897) or (peg.2039)

24. (3R)-3-Hydroxybutanoyl-[acyl-carrier-protein] hydro-lyase, EC 2.3.1.85
   D-3-Hydroxydodecanoyl-[acp] <=> H2O + (2E)-Dodecenoyl-[acp]  (cytosol)
   Genes: (peg.1608) or (peg.1721)

25. Acetyl-CoA:carbon-dioxide ligase (ADP-forming), EC 6.4.1.2
   Acetyl-CoA + Carboxybiotin-carboxyl-carrier protein <=> Malonyl-CoA + Holo-[carboxylase]  (cytosol)
   Genes: peg.1716 and peg.2028

26. biotin-carboxyl-carrier-protein:carbon-dioxide ligase (ADP-forming), EC 6.3.4.14
   ATP + H2CO3 + Holo-[carboxylase] <=> ADP + Phosphate + H+ + Carboxybiotin-carboxyl-carrier protein  (cytosol)
   Genes: peg.3319 and peg.439 and peg.440